Metabolic pathways - Sphingomonas paeninsulae (part 6 of 7)
KEGG pathway spha01100
Organism: Sphingomonas paeninsulae (Prokaryotes > Bacteria > Alphaproteobacteria > Sphingomonas)
The steps and any description are KEGG's general ones. This genome's genes are matched to them by orthology.

[Further reactions]
L-erythro-4-Hydroxyglutamate <=> L-1-Pyrroline-3-hydroxy-5-carboxylate. L-1-Pyrroline-3-hydroxy-5-carboxylate + NADP+ + 2 H2O <=> L-erythro-4-Hydroxyglutamate + NADPH + H+ (R04445, EC 1.2.1.88). Catalysed by RHH-type transcriptional regulator, proline utilization regulon repressor / proline dehydrogenase / delta 1-pyrroline-5-carboxylate dehydrogenase: putA.
L-erythro-4-Hydroxyglutamate <=> L-4-Hydroxyglutamate semialdehyde. L-erythro-4-Hydroxyglutamate + NADH + H+ <=> L-4-Hydroxyglutamate semialdehyde + NAD+ + H2O (R05051, EC 1.2.1.88). Catalysed by RHH-type transcriptional regulator, proline utilization regulon repressor / proline dehydrogenase / delta 1-pyrroline-5-carboxylate dehydrogenase: putA.
Glycine <=> L-Threonine. L-Threonine <=> Glycine + Acetaldehyde (R00751, EC 4.1.2.48). Catalysed by threonine aldolase: D3Y57_09430.
Acetate <=> Acetyl adenylate. ATP + Acetate <=> Diphosphate + Acetyl adenylate (R00316, EC 6.2.1.1). Catalysed by acetyl-CoA synthetase: acs.
Acetyl adenylate <=> Acetyl-CoA. Acetyl adenylate + CoA <=> AMP + Acetyl-CoA (R00236, EC 6.2.1.1). Catalysed by acetyl-CoA synthetase: acs.
Acetaldehyde <=> Acetate. Acetaldehyde + NAD+ + H2O <=> Acetate + NADH + H+ (R00710, EC 1.2.1.3). Catalysed by aldehyde dehydrogenase (NAD+): D3Y57_03265, D3Y57_04450, D3Y57_08680, D3Y57_15080.
Pyruvate <=> (R)-Lactate. (R)-Lactate + NAD+ <=> Pyruvate + NADH + H+ (R00704, EC 1.1.1.28). Catalysed by D-lactate dehydrogenase (quinone): D3Y57_02625.
Pyruvate <=> L-Cysteine. L-Cysteine + H2O <=> Hydrogen sulfide + Pyruvate + Ammonia (R00782, EC 4.4.1.13). Catalysed by cysteine-S-conjugate beta-lyase: metC.
L-Cystine <=> Thiocysteine. L-Cystine + H2O <=> Pyruvate + Ammonia + Thiocysteine (R02408, EC 4.4.1.13). Catalysed by cysteine-S-conjugate beta-lyase: metC.
Pyruvate <=> Mercaptopyruvate. Mercaptopyruvate + Thioredoxin <=> Hydrogen sulfide + Pyruvate + Thioredoxin disulfide (R03105, EC 2.8.1.2). Catalysed by thiosulfate/3-mercaptopyruvate sulfurtransferase: D3Y57_12655.
L-Cysteine + [Enzyme]-cysteine <=> [Enzyme]-S-sulfanylcysteine. [Enzyme]-cysteine + L-Cysteine <=> [Enzyme]-S-sulfanylcysteine + L-Alanine (R07460, EC 2.8.1.7). Catalysed by cysteine desulfurase: D3Y57_18520, D3Y57_18525.
Pyruvate <=> (R)-Lactate. (R)-Lactate + Quinone <=> Pyruvate + Hydroquinone (R11591, EC 1.1.5.12). Catalysed by D-lactate dehydrogenase (quinone): D3Y57_02625.
Phosphoenolpyruvate <=> Pyruvate. Nucleoside triphosphate + Pyruvate <=> NDP + Phosphoenolpyruvate (R02320, EC 2.7.1.40). Catalysed by pyruvate kinase: pyk.
Oxaloacetate <=> L-Aspartate. L-Aspartate + H2O + Oxygen <=> Oxaloacetate + Ammonia + Hydrogen peroxide (R00357, EC 1.4.3.16). Catalysed by L-aspartate oxidase: D3Y57_11835.
2-Oxoglutarate <=> Succinyl-CoA. 2-Oxoglutarate + CoA + NAD+ <=> Succinyl-CoA + CO2 + NADH + H+ (R08549, EC 1.2.1.105). Catalysed by 2-oxoglutarate dehydrogenase E1 component: D3Y57_17505; dihydrolipoyl dehydrogenase: lpdA; 2-oxoglutarate dehydrogenase E2 component (dihydrolipoamide succinyltransferase): odhB.
D-Glutamate <=> D-Glutamine. D-Glutamine + H2O <=> D-Glutamate + Ammonia (R01579, EC 3.5.1.2). Catalysed by glutaminase: D3Y57_08830; phosphoribosylformylglycinamidine synthase subunit PurQ / glutaminase: purQ.
2-Hydroxy-2,4-pentadienoate <=> 2-Hydroxy-6-oxonona-2,4-diene-1,9-dioate. 2-Hydroxy-2,4-pentadienoate + Succinate <=> 2-Hydroxy-6-oxonona-2,4-diene-1,9-dioate + H2O (R02603, EC 3.7.1.14). Catalysed by 2-hydroxy-6-oxonona-2,4-dienedioate hydrolase: D3Y57_03745.
2-Methylpropanoyl-CoA <=> 2-Methylprop-2-enoyl-CoA. 2-Methylpropanoyl-CoA + Acceptor <=> 2-Methylprop-2-enoyl-CoA + Reduced acceptor (R02661, EC 1.3.8.7). Catalysed by acyl-CoA dehydrogenase: D3Y57_01155, D3Y57_01905, D3Y57_02300, D3Y57_02310, D3Y57_03515, D3Y57_03925, D3Y57_03995, D3Y57_04480, D3Y57_10820, D3Y57_15115.
2-Methylprop-2-enoyl-CoA <=> (S)-3-Hydroxyisobutyryl-CoA. 2-Methylprop-2-enoyl-CoA + H2O <=> (S)-3-Hydroxyisobutyryl-CoA (R04224, EC 4.2.1.17). Catalysed by enoyl-CoA hydratase: D3Y57_08170.
(S)-3-Hydroxyisobutyrate <=> (S)-Methylmalonate semialdehyde. (S)-3-Hydroxyisobutyrate + NAD+ <=> (S)-Methylmalonate semialdehyde + NADH + H+ (R05066, EC 1.1.1.31). Catalysed by 3-hydroxyisobutyrate dehydrogenase: mmsB (D3Y57_01540), D3Y57_04460.
(S)-Methylmalonate semialdehyde <=> Propanoyl-CoA. (S)-Methylmalonate semialdehyde + CoA + NAD+ <=> Propanoyl-CoA + CO2 + NADH + H+ (R00935, EC 1.2.1.27). Catalysed by malonate-semialdehyde dehydrogenase (acetylating) / methylmalonate-semialdehyde dehydrogenase: D3Y57_01555.
(S)-Methylmalonate semialdehyde <=> Methylmalonate. (S)-Methylmalonate semialdehyde + NAD+ + H2O <=> Methylmalonate + NADH + H+ (R03869, EC 1.2.1.3). Catalysed by aldehyde dehydrogenase (NAD+): D3Y57_03265, D3Y57_04450, D3Y57_08680, D3Y57_15080.
2-Methylpropanoyl-CoA <=> [Dihydrolipoyllysine-residue (2-methylpropanoyl)transferase] S-(2-methylpropanoyl)dihydrolipoyllysine. 2-Methylpropanoyl-CoA + Enzyme N6-(dihydrolipoyl)lysine <=> CoA + [Dihydrolipoyllysine-residue (2-methylpropanoyl)transferase] S-(2-methylpropanoyl)dihydrolipoyllysine (R02662, EC 2.3.1.168). Catalysed by 2-oxoisovalerate dehydrogenase E2 component (dihydrolipoyl transacylase): D3Y57_02655, D3Y57_13710.
Phenylpyruvate <=> 2-Hydroxyphenylacetate. Phenylpyruvate + Oxygen <=> 2-Hydroxyphenylacetate + CO2 (R01372, EC 1.13.11.27). Catalysed by 4-hydroxyphenylpyruvate dioxygenase: hppD.
2-Phenylacetamide <=> Phenylacetic acid. 2-Phenylacetamide + H2O <=> Phenylacetic acid + Ammonia (R02540, EC 3.5.1.4). Catalysed by amidase: D3Y57_09490.
L-Phenylalanine <=> L-Tyrosine. Tetrahydrobiopterin + L-Phenylalanine + Oxygen <=> Dihydrobiopterin + L-Tyrosine + H2O (R01795, EC 1.14.16.1). Catalysed by phenylalanine-4-hydroxylase: D3Y57_17425.
(S)-4-Hydroxymandelate <=> 4-Hydroxyphenylglyoxylate. (S)-4-Hydroxymandelate + Oxygen <=> 4-Hydroxyphenylglyoxylate + Hydrogen peroxide (R06633, EC 1.1.3.46). Catalysed by 4-hydroxymandelate oxidase: D3Y57_07445.
Mandelonitrile <=> Prunasin. Prunasin + H2O <=> Mandelonitrile + D-Glucose (R02558, EC 3.2.1.21). Catalysed by beta-glucosidase: D3Y57_04975.
Prunasin <=> Amygdalin. Prunasin + D-Glucose <=> Amygdalin + H2O (R02985, EC 3.2.1.21). Catalysed by beta-glucosidase: D3Y57_04975.
Quercetin <=> Isoquercitrin. Isoquercitrin + H2O <=> Quercetin + beta-D-Glucose (R13065, EC 3.2.1.21). Catalysed by beta-glucosidase: D3Y57_04975.
Itaconate <=> Itaconyl-CoA. ATP + Itaconate + CoA <=> ADP + Orthophosphate + Itaconyl-CoA (R02404, EC 6.2.1.5). Catalysed by succinyl-CoA synthetase alpha subunit: sucD; succinyl-CoA synthetase beta subunit: D3Y57_11875.
GTP <=> GMP. GTP + H2O <=> GMP + Diphosphate (R00426, EC 3.6.1.9). Catalysed by nucleoside triphosphate diphosphatase: D3Y57_06320.
GTP <=> Guanosine 3'-diphosphate 5'-triphosphate. ATP + GTP <=> AMP + Guanosine 3'-diphosphate 5'-triphosphate (R00429, EC 2.7.6.5). Catalysed by GTP diphosphokinase / guanosine-3',5'-bis(diphosphate) 3'-diphosphatase: D3Y57_11380.
Guanosine 3'-diphosphate 5'-triphosphate <=> Guanosine 3',5'-bis(diphosphate). Guanosine 3'-diphosphate 5'-triphosphate + H2O <=> Guanosine 3',5'-bis(diphosphate) + Orthophosphate (R03409, EC 3.6.1.11, 3.6.1.40). Catalysed by exopolyphosphatase / guanosine-5'-triphosphate,3'-diphosphate pyrophosphatase: D3Y57_10145, D3Y57_18405.
Guanosine 3',5'-bis(diphosphate) <=> GDP. Guanosine 3',5'-bis(diphosphate) + H2O <=> GDP + Diphosphate (R00336, EC 3.1.7.2). Catalysed by GTP diphosphokinase / guanosine-3',5'-bis(diphosphate) 3'-diphosphatase: D3Y57_11380.
GDP <=> GTP. GTP + Pyruvate <=> GDP + Phosphoenolpyruvate (R00430, EC 2.7.1.40). Catalysed by pyruvate kinase: pyk.
GTP <=> 3',5'-Cyclic GMP. GTP <=> 3',5'-Cyclic GMP + Diphosphate (R00434, EC 4.6.1.1). Catalysed by adenylate cyclase: D3Y57_17980.
dGTP <=> dGMP. dGTP + H2O <=> dGMP + Diphosphate (R01855, EC 3.6.1.-). Catalysed by XTP/dITP diphosphohydrolase: rdgB (D3Y57_16175).
dGTP <=> Deoxyguanosine. dGTP + H2O <=> Deoxyguanosine + Triphosphate (R01856, EC 3.1.5.1). Catalysed by dGTPase: D3Y57_16020.
Dihydrofolate <=> Folate. Dihydrofolate + NAD+ <=> Folate + NADH + H+ (R02235, EC 1.5.1.3). Catalysed by dihydrofolate reductase: D3Y57_13045.
Folate <=> Tetrahydrofolate. Tetrahydrofolate + 2 NAD+ <=> Folate + 2 NADH + 2 H+ (R00937, EC 1.5.1.3). Catalysed by dihydrofolate reductase: D3Y57_13045.
Tetrahydrofolate <=> 10-Formyltetrahydrofolate. 10-Formyltetrahydrofolate + H2O <=> Formate + Tetrahydrofolate (R00944, EC 3.5.1.10). Catalysed by formyltetrahydrofolate deformylase: purU (D3Y57_13845).
Folinic acid <=> 5,10-Methenyltetrahydrofolate. ATP + Folinic acid + H+ <=> ADP + Orthophosphate + 5,10-Methenyltetrahydrofolate (R02301, EC 6.3.3.2). Catalysed by 5-formyltetrahydrofolate cyclo-ligase: D3Y57_06830.
Tetrahydrofolate <=> 5,10-Methenyltetrahydrofolate. 5'-Phosphoribosylglycinamide + 5,10-Methenyltetrahydrofolate + H2O <=> 5'-Phosphoribosyl-N-formylglycinamide + Tetrahydrofolate (R04326, EC 2.1.2.2). Catalysed by phosphoribosylglycinamide formyltransferase 1: D3Y57_18380.
Folate <=> Tetrahydrofolate. Tetrahydrofolate + 2 NADP+ <=> Folate + 2 NADPH + 2 H+ (R00940, EC 1.5.1.3). Catalysed by dihydrofolate reductase: D3Y57_13045.
Dihydrofolate <=> Folate. Dihydrofolate + NADP+ <=> Folate + NADPH + H+ (R02236, EC 1.5.1.3). Catalysed by dihydrofolate reductase: D3Y57_13045.
Thiosulfate <=> Sulfite. Thiosulfate + Cyanide ion <=> Sulfite + Thiocyanate (R01931, EC 2.8.1.1). Catalysed by thiosulfate/3-mercaptopyruvate sulfurtransferase: D3Y57_12655.
AMP <=> Adenine. AMP + H2O <=> Adenine + D-Ribose 5-phosphate (R00182, EC 3.2.2.4). Catalysed by AMP nucleosidase: D3Y57_05605.
Adenosine <=> Adenine. Adenosine + Orthophosphate <=> Adenine + alpha-D-Ribose 1-phosphate (R01561, EC 2.4.2.1). Catalysed by purine-nucleoside/S-methyl-5'-thioadenosine phosphorylase / adenosine deaminase: pgeF.
AMP <=> Adenine. AMP + Diphosphate <=> Adenine + 5-Phospho-alpha-D-ribose 1-diphosphate (R00190, EC 2.4.2.7). Catalysed by adenine phosphoribosyltransferase: D3Y57_16420.
ATP <=> AMP. ATP + H2O <=> AMP + Diphosphate (R00087, EC 3.6.1.9). Catalysed by nucleoside triphosphate diphosphatase: D3Y57_06320.
ATP <=> 3',5'-Cyclic AMP. ATP <=> 3',5'-Cyclic AMP + Diphosphate (R00089, EC 4.6.1.1). Catalysed by adenylate cyclase: D3Y57_17980.
3',5'-Cyclic AMP <=> AMP. 3',5'-Cyclic AMP + H2O <=> AMP (R00191, EC 3.1.4.53). Catalysed by 3',5'-cyclic-AMP phosphodiesterase: D3Y57_17910.
dATP <=> dADP. dATP + Pyruvate <=> dADP + Phosphoenolpyruvate (R01138, EC 2.7.1.40). Catalysed by pyruvate kinase: pyk.
dADP <=> dAMP. ATP + dAMP <=> ADP + dADP (R01547, EC 2.7.4.3). Catalysed by adenylate kinase: D3Y57_08960.
Methanesulfonic acid <=> Sulfite. Methanesulfonic acid + Reduced FMN + Oxygen <=> FMN + Sulfite + H2O + Formaldehyde (R10206, EC 1.14.14.34, 1.14.14.5). Catalysed by FMN reductase: D3Y57_08460; alkanesulfonate monooxygenase: D3Y57_07545, D3Y57_19570, D3Y57_19575.
L-Methionine <=> Methanethiol. L-Methionine + H2O <=> Methanethiol + Ammonia + 2-Oxobutanoate (R00654, EC 4.4.1.11). Catalysed by methionine-gamma-lyase: D3Y57_09640.
L-Methionine <=> L-Methionine S-oxide. L-Methionine + Thioredoxin disulfide + H2O <=> L-Methionine S-oxide + Thioredoxin (R02025, EC 1.8.4.14). Catalysed by L-methionine (R)-S-oxide reductase: D3Y57_09140.
Cob(I)yrinate a,c diamide <=> Adenosyl cobyrinate a,c diamide. Cob(I)yrinate a,c diamide + ATP <=> Adenosyl cobyrinate a,c diamide + Triphosphate (R05220, EC 2.5.1.17). Catalysed by cob(I)alamin adenosyltransferase: D3Y57_10640; cob(I)alamin adenosyltransferase: cobO.
1-(5'-Phosphoribosyl)-5-amino-4-imidazolecarboxamide <=> 5-Amino-4-imidazolecarboxyamide. 1-(5'-Phosphoribosyl)-5-amino-4-imidazolecarboxamide + Diphosphate <=> 5-Amino-4-imidazolecarboxyamide + 5-Phospho-alpha-D-ribose 1-diphosphate (R04378, EC 2.4.2.7). Catalysed by adenine phosphoribosyltransferase: D3Y57_16420.
Dimethylallyl diphosphate <=> tRNA containing 6-isopentenyladenosine. Dimethylallyl diphosphate + tRNA adenine <=> Diphosphate + tRNA containing 6-isopentenyladenosine (R01122, EC 2.5.1.75). Catalysed by tRNA dimethylallyltransferase: miaA (D3Y57_19785).
3-Methyl-2-oxobutanoic acid <=> L-Valine. L-Valine + H2O + NAD+ <=> 3-Methyl-2-oxobutanoic acid + Ammonia + NADH + H+ (R01434, EC 1.4.1.9). Catalysed by leucine dehydrogenase: D3Y57_02645, D3Y57_06430.
3-Methyl-2-oxobutanoic acid <=> [Dihydrolipoyllysine-residue (2-methylpropanoyl)transferase] S-(2-methylpropanoyl)dihydrolipoyllysine. 3-Methyl-2-oxobutanoic acid + Enzyme N6-(lipoyl)lysine <=> [Dihydrolipoyllysine-residue (2-methylpropanoyl)transferase] S-(2-methylpropanoyl)dihydrolipoyllysine + CO2 (R01701, EC 1.2.4.4). Catalysed by 2-oxoisovalerate dehydrogenase E1 component subunit alpha: D3Y57_02665, D3Y57_13700; 2-oxoisovalerate dehydrogenase E1 component subunit beta: D3Y57_13705.
2-Oxobutanoate <=> 2-(alpha-Hydroxypropyl)thiamine diphosphate. 2-Oxobutanoate + Thiamin diphosphate <=> 2-(alpha-Hydroxypropyl)thiamine diphosphate + CO2 (R10996, EC 1.2.4.4). Catalysed by 2-oxoisovalerate dehydrogenase E1 component subunit alpha: D3Y57_02665, D3Y57_13700; 2-oxoisovalerate dehydrogenase E1 component subunit beta: D3Y57_13705.
2-(alpha-Hydroxypropyl)thiamine diphosphate <=> Enzyme N6-(S-propyldihydrolipoyl)lysine. 2-(alpha-Hydroxypropyl)thiamine diphosphate + Enzyme N6-(lipoyl)lysine <=> Enzyme N6-(S-propyldihydrolipoyl)lysine + Thiamin diphosphate (R10997, EC 1.2.4.4). Catalysed by 2-oxoisovalerate dehydrogenase E1 component subunit alpha: D3Y57_02665, D3Y57_13700; 2-oxoisovalerate dehydrogenase E1 component subunit beta: D3Y57_13705.
(S)-3-Methyl-2-oxopentanoic acid <=> L-Isoleucine. L-Isoleucine + NAD+ + H2O <=> (S)-3-Methyl-2-oxopentanoic acid + Ammonia + NADH + H+ (R02196, EC 1.4.1.9). Catalysed by leucine dehydrogenase: D3Y57_02645, D3Y57_06430.
(S)-3-Methyl-2-oxopentanoic acid <=> [Dihydrolipoyllysine-residue (2-methylpropanoyl)transferase] S-(2-methylbutanoyl)dihydrolipoyllysine. (S)-3-Methyl-2-oxopentanoic acid + Enzyme N6-(lipoyl)lysine <=> [Dihydrolipoyllysine-residue (2-methylpropanoyl)transferase] S-(2-methylbutanoyl)dihydrolipoyllysine + CO2 (R04225, EC 1.2.4.4). Catalysed by 2-oxoisovalerate dehydrogenase E1 component subunit alpha: D3Y57_02665, D3Y57_13700; 2-oxoisovalerate dehydrogenase E1 component subunit beta: D3Y57_13705.
(S)-2-Methylbutanoyl-CoA <=> [Dihydrolipoyllysine-residue (2-methylpropanoyl)transferase] S-(2-methylbutanoyl)dihydrolipoyllysine. (S)-2-Methylbutanoyl-CoA + Enzyme N6-(dihydrolipoyl)lysine <=> CoA + [Dihydrolipoyllysine-residue (2-methylpropanoyl)transferase] S-(2-methylbutanoyl)dihydrolipoyllysine (R03174, EC 2.3.1.168). Catalysed by 2-oxoisovalerate dehydrogenase E2 component (dihydrolipoyl transacylase): D3Y57_02655, D3Y57_13710.
D-Fructose 1-phosphate <=> Glycerone phosphate. D-Fructose 1-phosphate <=> Glycerone phosphate + D-Glyceraldehyde (R02568, EC 4.1.2.13). Catalysed by fructose-bisphosphate aldolase, class I: D3Y57_06800.
D-Mannose <=> D-Mannose 6-phosphate. Protein N(pi)-phospho-L-histidine + D-Mannose <=> Protein histidine + D-Mannose 6-phosphate (R02630, EC 2.7.1.191). Catalysed by mannose PTS system EIIA component: D3Y57_18280.
beta-D-Glucose <=> beta-D-Glucose 6-phosphate. ATP + beta-D-Glucose <=> ADP + beta-D-Glucose 6-phosphate (R01600, EC 2.7.1.2). Catalysed by glucokinase: glk.
CTP <=> CMP. CTP + H2O <=> CMP + Diphosphate (R00515, EC 3.6.1.9, 3.6.1.-). Catalysed by nucleoside triphosphate diphosphatase: D3Y57_06320; nucleoside triphosphate pyrophosphatase: D3Y57_12350, maf (D3Y57_13965).
Cytidine <=> Uridine. Cytidine + H2O <=> Uridine + Ammonia (R01878, EC 3.5.4.5). Catalysed by cytidine deaminase: D3Y57_16605.
CDP <=> CMP. ATP + CMP <=> ADP + CDP (R00512, EC 2.7.4.25). Catalysed by CMP/dCMP kinase: D3Y57_17150.
dCTP <=> dUTP. dCTP + H2O <=> dUTP + Ammonia (R02325, EC 3.5.4.13). Catalysed by dCTP deaminase: D3Y57_16565.
L-Serine <=> 5,10-Methylenetetrahydromethanopterin. L-Serine + 5,6,7,8-Tetrahydromethanopterin <=> 5,10-Methylenetetrahydromethanopterin + Glycine + H2O (R09099, EC 2.1.2.1). Catalysed by glycine hydroxymethyltransferase: D3Y57_08355.
N-Acetyl-D-glucosamine <=> N-Acetyl-alpha-D-glucosamine 1-phosphate. N-Acetyl-D-glucosamine + ATP <=> N-Acetyl-alpha-D-glucosamine 1-phosphate + ADP (R08968, EC 2.7.1.162, 2.7.1.-). Catalysed by N-acetylmuramate 1-kinase: D3Y57_05630.
Uroporphyrinogen I <=> Coproporphyrinogen I. Uroporphyrinogen I <=> Coproporphyrinogen I + 4 CO2 (R04972, EC 4.1.1.37). Catalysed by uroporphyrinogen decarboxylase: D3Y57_12340.
Heme <=> Heme O. Heme + H2O + trans,trans-Farnesyl diphosphate <=> Heme O + Diphosphate (R07411, EC 2.5.1.141). Catalysed by heme o synthase: D3Y57_11470.
L-Proline <=> Hydroxyproline. L-Proline + 2-Oxoglutarate + Oxygen <=> Hydroxyproline + Succinate + CO2 (R01252, EC 1.14.11.2). Catalysed by prolyl 4-hydroxylase: D3Y57_11510.
UMP <=> UTP. UTP + H2O <=> UMP + Diphosphate (R00662, EC 3.6.1.9, 3.6.1.-). Catalysed by nucleoside triphosphate diphosphatase: D3Y57_06320; nucleoside triphosphate pyrophosphatase: D3Y57_12350, maf.
Riboflavin <=> FMN. FMN + H2O <=> Riboflavin + Orthophosphate (R00548, EC 3.1.3.2). Catalysed by acid phosphatase (class A): D3Y57_05695, D3Y57_06185, D3Y57_06190.
Thiamin diphosphate <=> Thiamin monophosphate. Thiamin diphosphate + H2O <=> Thiamin monophosphate + Orthophosphate (R00615, EC 3.6.1.-). Catalysed by ribosome biogenesis GTPase / thiamine phosphate phosphatase: rsgA.
Thiamin diphosphate <=> Thiamin triphosphate. Thiamin diphosphate + ADP <=> Thiamin triphosphate + AMP (R11319, EC 2.7.4.3). Catalysed by adenylate kinase: D3Y57_08960.
Inositol 1-phosphate <=> myo-Inositol. Inositol 1-phosphate + H2O <=> myo-Inositol + Orthophosphate (R01185, EC 3.1.3.25). Catalysed by myo-inositol-1(or 4)-monophosphatase: D3Y57_06775, D3Y57_12625.
Triacylated phosphatidyl-myo-inositol dimannoside <=> Triacylated phosphatidyl-myo-inositol trimannoside. GDP-D-mannose + Triacylated phosphatidyl-myo-inositol dimannoside <=> GDP + Triacylated phosphatidyl-myo-inositol trimannoside (R11994, EC 2.4.1.-). Catalysed by alpha-1,6-mannosyltransferase: D3Y57_11240.
Menaquinone <=> Menaquinol. Menaquinone + H+ + NADH <=> Menaquinol + NAD+ (R02964, EC 1.6.5.2). Catalysed by NAD(P)H dehydrogenase (quinone): D3Y57_00215; NAD(P)H dehydrogenase (quinone): D3Y57_09155.
2-Polyprenyl-6-methoxyphenol <=> 2-Polyprenyl-6-methoxy-1,4-benzoquinone. 2-Polyprenyl-6-methoxyphenol + Oxygen <=> 2-Polyprenyl-6-methoxy-1,4-benzoquinone + H2O (R08773, EC 1.14.13.-). Catalysed by 2-octaprenyl-6-methoxyphenol hydroxylase: D3Y57_12235.
2-Polyprenyl-6-methoxy-1,4-benzoquinone <=> 2-Polyprenyl-3-methyl-6-methoxy-1,4-benzoquinone. 2-Polyprenyl-6-methoxy-1,4-benzoquinone + S-Adenosyl-L-methionine <=> 2-Polyprenyl-3-methyl-6-methoxy-1,4-benzoquinone + S-Adenosyl-L-homocysteine (R08774). Catalysed by demethylmenaquinone methyltransferase / 2-methoxy-6-polyprenyl-1,4-benzoquinol methylase: D3Y57_08285.
2-Polyprenyl-3-methyl-6-methoxy-1,4-benzoquinone <=> 2-Polyprenyl-3-methyl-5-hydroxy-6-methoxy-1,4-benzoquinone. 2-Polyprenyl-3-methyl-6-methoxy-1,4-benzoquinone + Reduced acceptor + Oxygen <=> 2-Polyprenyl-3-methyl-5-hydroxy-6-methoxy-1,4-benzoquinone + Acceptor + H2O (R08775, EC 1.14.13.-). Catalysed by 3-demethoxyubiquinol 3-hydroxylase: D3Y57_13210.
Links Ubiquinol and Ubiquinone. 2 Ubiquinol + Oxygen + 4 H+ <=> 2 Ubiquinone + 2 H2O + 4 H+ (R11325, EC 7.1.1.7). Catalysed by cytochrome bd ubiquinol oxidase subunit I: D3Y57_09570; cytochrome bd ubiquinol oxidase subunit II: cydB (D3Y57_09565).
Links Ubiquinol and Ubiquinone. 2 Ubiquinol + Oxygen + 8 H+ <=> 2 Ubiquinone + 2 H2O + 8 H+ (R11335, EC 7.1.1.3). Catalysed by cytochrome o ubiquinol oxidase subunit II: D3Y57_00320.
meso-2,6-Diaminoheptanedioate <=> UDP-N-acetylmuramoyl-L-alanyl-gamma-D-glutamyl-meso-2,6-diaminopimelate. ATP + UDP-N-acetylmuramoyl-L-alanyl-D-glutamate + meso-2,6-Diaminoheptanedioate <=> ADP + Orthophosphate + UDP-N-acetylmuramoyl-L-alanyl-gamma-D-glutamyl-meso-2,6-diaminopimelate (R02788, EC 6.3.2.13). Catalysed by UDP-N-acetylmuramoyl-L-alanyl-D-glutamate--2,6-diaminopimelate ligase: D3Y57_15945.
UDP-N-acetylmuramoyl-L-alanyl-gamma-D-glutamyl-meso-2,6-diaminopimelate <=> UDP-N-acetylmuramoyl-L-alanyl-D-glutamyl-6-carboxy-L-lysyl-D-alanyl-D-alanine. ATP + UDP-N-acetylmuramoyl-L-alanyl-gamma-D-glutamyl-meso-2,6-diaminopimelate + D-Alanyl-D-alanine <=> ADP + Orthophosphate + UDP-N-acetylmuramoyl-L-alanyl-D-glutamyl-6-carboxy-L-lysyl-D-alanyl-D-alanine (R04617, EC 6.3.2.10). Catalysed by UDP-N-acetylmuramoyl-tripeptide--D-alanyl-D-alanine ligase: D3Y57_15950.
Undecaprenyl-diphospho-N-acetylmuramoyl-L-alanyl-D-glutamyl-meso-2,6-diaminopimeloyl-D-alanyl-D-alanine <=> Undecaprenyl-diphospho-N-acetylmuramoyl-(N-acetylglucosamine)-L-alanyl-D-glutamyl-meso-2,6-diaminopimeloyl-D-alanyl-D-alanine. Undecaprenyl-diphospho-N-acetylmuramoyl-L-alanyl-D-glutamyl-meso-2,6-diaminopimeloyl-D-alanyl-D-alanine + UDP-N-acetyl-alpha-D-glucosamine <=> Undecaprenyl-diphospho-N-acetylmuramoyl-(N-acetylglucosamine)-L-alanyl-D-glutamyl-meso-2,6-diaminopimeloyl-D-alanyl-D-alanine + UDP (R05032, EC 2.4.1.227). Catalysed by UDP-N-acetylglucosamine--N-acetylmuramyl-(pentapeptide) pyrophosphoryl-undecaprenol N-acetylglucosamine transferase: murG (D3Y57_15970).
UDP-glucose <=> D-Glucose 1-phosphate. UDP-glucose + H2O <=> UMP + D-Glucose 1-phosphate (R00287, EC 3.6.1.9). Catalysed by nucleoside triphosphate diphosphatase: D3Y57_06320.
UDP-glucose <=> alpha,alpha'-Trehalose 6-phosphate. UDP-glucose + alpha-D-Glucose 6-phosphate <=> UDP + alpha,alpha'-Trehalose 6-phosphate (R02737, EC 2.4.1.15). Catalysed by trehalose 6-phosphate synthase: D3Y57_08610.
Cellobiose <=> D-Glucose. Cellobiose + H2O <=> 2 D-Glucose (R00306, EC 3.2.1.21). Catalysed by beta-glucosidase: D3Y57_04975.
Cellodextrin <=> Cellobiose. Cellodextrin + (n-2) H2O <=> (n-2) D-Glucose + Cellobiose (R02887, EC 3.2.1.21). Catalysed by beta-glucosidase: D3Y57_04975.
beta-D-Glucoside <=> D-Glucose. beta-D-Glucoside + H2O <=> D-Glucose + ROH (R03527, EC 3.2.1.21). Catalysed by beta-glucosidase: D3Y57_04975.
D-Glucuronolactone <=> D-Glucarate. D-Glucuronolactone + NAD+ + 2 H2O <=> D-Glucarate + NADH + H+ (R02957, EC 1.2.1.3). Catalysed by aldehyde dehydrogenase (NAD+): D3Y57_03265, D3Y57_04450, D3Y57_08680, D3Y57_15080.
Indole-3-acetaldehyde <=> Indole-3-acetate. Indole-3-acetaldehyde + NAD+ + H2O <=> Indole-3-acetate + NADH + H+ (R02678, EC 1.2.1.3). Catalysed by aldehyde dehydrogenase (NAD+): D3Y57_03265, D3Y57_04450, D3Y57_08680, D3Y57_15080.
(Indol-3-yl)acetamide <=> Indole-3-acetate. (Indol-3-yl)acetamide + H2O <=> Indole-3-acetate + Ammonia (R03096, EC 3.5.1.4). Catalysed by amidase: D3Y57_09490.
3-Hydroxyanthranilate <=> Cinnavalininate. 2 3-Hydroxyanthranilate + 4 Oxygen <=> Cinnavalininate + 2 Superoxide + 2 Hydrogen peroxide + 2 H+ (R02670, EC 1.11.1.6). Catalysed by catalase: D3Y57_14635.
Nicotinate D-ribonucleotide <=> Deamino-NAD+. Deamino-NAD+ + H2O <=> AMP + Nicotinate D-ribonucleotide (R03004, EC 3.6.1.22, 3.6.1.9). Catalysed by NAD+ diphosphatase: D3Y57_13165; nucleoside triphosphate diphosphatase: D3Y57_06320.
NAD+ <=> NADP+. NADPH + NAD+ + H+ <=> NADP+ + NADH + H+ (R13176, EC 7.1.1.1). Catalysed by proton-translocating NAD(P)+ transhydrogenase subunit alpha: D3Y57_00180, D3Y57_00185, D3Y57_07145, D3Y57_07150; proton-translocating NAD(P)+ transhydrogenase subunit beta: D3Y57_00190, D3Y57_07140.
dGDP <=> dGTP. dGTP + Pyruvate <=> dGDP + Phosphoenolpyruvate (R01858, EC 2.7.1.40). Catalysed by pyruvate kinase: pyk.
dGDP <=> dGMP. ATP + dGMP <=> ADP + dGDP (R02090, EC 2.7.4.8). Catalysed by guanylate kinase: D3Y57_10705.
dCDP <=> dCMP. ATP + dCMP <=> ADP + dCDP (R01665, EC 2.7.4.25). Catalysed by CMP/dCMP kinase: D3Y57_17150.
4-Methyl-2-oxopentanoate <=> L-Leucine. L-Leucine + H2O + NAD+ <=> 4-Methyl-2-oxopentanoate + Ammonia + NADH + H+ (R01088, EC 1.4.1.9). Catalysed by leucine dehydrogenase: D3Y57_02645, D3Y57_06430.
Links Enzyme N6-(lipoyl)lysine + 4-Methyl-2-oxopentanoate and [Dihydrolipoyllysine-residue (2-methylpropanoyl)transferase] S-(3-methylbutanoyl)dihydrolipoyllysine. 4-Methyl-2-oxopentanoate + Enzyme N6-(lipoyl)lysine <=> [Dihydrolipoyllysine-residue (2-methylpropanoyl)transferase] S-(3-methylbutanoyl)dihydrolipoyllysine + CO2 (R01702, EC 1.2.4.4). Catalysed by 2-oxoisovalerate dehydrogenase E1 component subunit alpha: D3Y57_02665, D3Y57_13700; 2-oxoisovalerate dehydrogenase E1 component subunit beta: D3Y57_13705.
L-Alanine <=> Pyruvate. L-Alanine + NAD+ + H2O <=> Pyruvate + Ammonia + NADH + H+ (R00396, EC 1.4.1.1). Catalysed by alanine dehydrogenase: ald (D3Y57_06395).
Formate <=> CO2. Formate + NAD+ <=> H+ + CO2 + NADH (R00519, EC 1.17.1.9). Catalysed by formate dehydrogenase major subunit: D3Y57_02555; formate dehydrogenase subunit delta: D3Y57_02550; formate dehydrogenase subunit gamma: D3Y57_02570.
4-Guanidinobutanamide <=> 4-Guanidinobutanoate. 4-Guanidinobutanamide + H2O <=> 4-Guanidinobutanoate + Ammonia (R03180, EC 3.5.1.4). Catalysed by amidase: D3Y57_09490.
Indole <=> L-Tryptophan. L-Serine + Indole <=> L-Tryptophan + H2O (R00674, EC 4.2.1.20). Catalysed by tryptophan synthase alpha chain: D3Y57_18785; tryptophan synthase beta chain: trpB.
Pyridoxal phosphate <=> Pyridoxamine phosphate. Pyridoxamine phosphate + H2O + Oxygen <=> Pyridoxal phosphate + Ammonia + Hydrogen peroxide (R00277, EC 1.4.3.5). Catalysed by pyridoxamine 5'-phosphate oxidase: pdxH.
D-Gluconic acid <=> D-Glucono-1,5-lactone. D-Glucono-1,5-lactone + H2O <=> D-Gluconic acid (R01519, EC 3.1.1.17). Catalysed by gluconolactonase: D3Y57_02055, D3Y57_03525, D3Y57_04595.
D-Glucono-1,5-lactone <=> D-Glucose. D-Glucose + Quinone <=> D-Glucono-1,5-lactone + Hydroquinone (R00305, EC 1.1.5.9). Catalysed by glucose dehydrogenase: D3Y57_01450.
D-Glucono-1,5-lactone <=> beta-D-Glucose. beta-D-Glucose + NAD+ <=> D-Glucono-1,5-lactone + NADH + H+ (R01520, EC 1.1.1.47). Catalysed by glucose 1-dehydrogenase: D3Y57_00375, D3Y57_14900.
D-Glucono-1,5-lactone <=> beta-D-Glucose. beta-D-Glucose + NADP+ <=> D-Glucono-1,5-lactone + NADPH + H+ (R01521, EC 1.1.1.47). Catalysed by glucose 1-dehydrogenase: D3Y57_00375, D3Y57_14900.
Androstenedione <=> Androsta-1,4-diene-3,17-dione. Androstenedione + Acceptor <=> Androsta-1,4-diene-3,17-dione + Reduced acceptor (R09884, EC 1.3.99.4). Catalysed by 3-oxosteroid 1-dehydrogenase: D3Y57_03675, D3Y57_15260.
Androsta-1,4-diene-3,17-dione <=> 9alpha-Hydroxyandrosta-1,4-diene-3,17-dione. Androsta-1,4-diene-3,17-dione + 2 Reduced ferredoxin + 2 H+ + Oxygen <=> 9alpha-Hydroxyandrosta-1,4-diene-3,17-dione + 2 Oxidized ferredoxin + H2O (R09860, EC 1.14.15.30). Catalysed by 3-ketosteroid 9alpha-monooxygenase subunit A: D3Y57_15525.
3-Hydroxy-9,10-secoandrosta-1,3,5(10)-triene-9,17-dione <=> 3,4-Dihydroxy-9,10-secoandrosta-1,3,5(10)-triene-9,17-dione. 3-Hydroxy-9,10-secoandrosta-1,3,5(10)-triene-9,17-dione + Reduced FMN + Oxygen <=> 3,4-Dihydroxy-9,10-secoandrosta-1,3,5(10)-triene-9,17-dione + FMN + H2O (R09819, EC 1.14.14.12). Catalysed by 3-hydroxy-9,10-secoandrosta-1,3,5(10)-triene-9,17-dione monooxygenase: D3Y57_15205.
3,4-Dihydroxy-9,10-secoandrosta-1,3,5(10)-triene-9,17-dione <=> 3-Hydroxy-5,9,17-trioxo-4,5:9,10-disecoandrosta-1(10),2-dien-4-oate. 3,4-Dihydroxy-9,10-secoandrosta-1,3,5(10)-triene-9,17-dione + Oxygen <=> 3-Hydroxy-5,9,17-trioxo-4,5:9,10-disecoandrosta-1(10),2-dien-4-oate (R04597, EC 1.13.11.25). Catalysed by 3,4-dihydroxy-9,10-secoandrosta-1,3,5(10)-triene-9,17-dione 4,5-dioxygenase: D3Y57_15480.
3-Hydroxy-5,9,17-trioxo-4,5:9,10-disecoandrosta-1(10),2-dien-4-oate <=> 3-[(3aS,4S,7aS)-7a-Methyl-1,5-dioxo-octahydro-1H-inden-4-yl]propanoate. 3-Hydroxy-5,9,17-trioxo-4,5:9,10-disecoandrosta-1(10),2-dien-4-oate + H2O <=> 3-[(3aS,4S,7aS)-7a-Methyl-1,5-dioxo-octahydro-1H-inden-4-yl]propanoate + (2Z,4Z)-2-Hydroxyhexa-2,4-dienoate (R09883, EC 3.7.1.17). Catalysed by 4,5:9,10-diseco-3-hydroxy-5,9,17-trioxoandrosta-1(10),2-diene-4-oate hydrolase: D3Y57_15210.
3-[(3aS,4S,7aS)-7a-Methyl-1,5-dioxo-octahydro-1H-inden-4-yl]propanoate <=> 3-[(3aS,4S,7aS)-7a-Methyl-1,5-dioxo-octahydro-1H-inden-4-yl]propanoyl-CoA. ATP + 3-[(3aS,4S,7aS)-7a-Methyl-1,5-dioxo-octahydro-1H-inden-4-yl]propanoate + CoA <=> AMP + Diphosphate + 3-[(3aS,4S,7aS)-7a-Methyl-1,5-dioxo-octahydro-1H-inden-4-yl]propanoyl-CoA (R10769, EC 6.2.1.41). Catalysed by HIP---CoA ligase: D3Y57_15520.
Thymidine <=> dTMP. ATP + Thymidine <=> ADP + dTMP (R01567, EC 2.7.1.21). Catalysed by thymidine kinase: D3Y57_14590.
dTTP <=> dTMP. dTTP + H2O <=> dTMP + Diphosphate (R11323, EC 3.6.1.9, 3.6.1.-). Catalysed by nucleoside triphosphate diphosphatase: D3Y57_06320; nucleoside triphosphate pyrophosphatase: D3Y57_12350, maf.
7,8-Diaminononanoate <=> 8-Amino-7-(carboxyamino)nonanoate. 7,8-Diaminononanoate + CO2 <=> 8-Amino-7-(carboxyamino)nonanoate (R12933, EC 6.3.3.3). Catalysed by dethiobiotin synthetase: bioD.
